Nitrogen metabolism in an organism or community that the file does not name
Subsystem of SRR9221915.asm1 (Gibbons-Lab/2021_microbiome_course_data), a genome-scale metabolic model of an organism or community that the file does not name. It holds 11 reactions and 7 genes.
The model file names no subsystems; reactions are grouped by the subsystem or pathway that their identifiers have in BiGG, VMH, KEGG or MetaCyc, so a group may be only a fragment of its pathway.

reaction | equation | compartment | EC | gene rule | PMID
Agmatine deaminase | Agmatine + H2O → N-Carbamoylputrescine + Ammonium | cytosol | 3.5.3.12 | - | -
N-carbamoylputrescine amidohydrolase | N-Carbamoylputrescine + 2 H2O + H+ → Bicarbonate + Ammonium + Putrescine | cytosol | - | k141_50_8 | -
Allantoate amidinohydrolase | Allantoate + H2O + 2 H+ → CO2 + Ammonium + S-ureidoglycine | cytosol | - | k141_47_52 | -
Ureidoglycine aminohydrolase | H2O + S-ureidoglycine → Ammonium + (-)-Ureidoglycolate | cytosol | - | - | -
NADH:flavorubredoxin oxidoreductase | H+ + NADH + 2 Nitric oxide → H2O + Nitrous oxide + NAD+ | cytosol | 1.7.1.14 | k141_25_123 or (k141_25_123 and k141_50_66) | -
Nitrous oxide reductase (nadh) | H+ + Nitrous oxide + NADH → H2O + Nitrogen + NAD+ | cytosol | 1.7.99.6 | k141_47_44 | -
Nitrate reductase (Ubiquinol-8) | Nitrate [periplasm] + Ubiquinol-8 [cytosol] → H2O [periplasm] + Nitrite [periplasm] + Ubiquinone-8 [cytosol] | several | - | - | -
Nitrite Reductase (Ubiquinole-8, periplasm) | 2 H+ [periplasm] + Nitrite [periplasm] + 3 Ubiquinol-8 [cytosol] → 2 H2O [periplasm] + Ammonium [periplasm] + 3 Ubiquinone-8 [cytosol] | several | - | - | -
Nitrite Reductase (NADPH) | 5 H+ + 3 NADPH + Nitrite → 2 H2O + 3 NADP+ + Ammonium | cytosol | 1.7.1.4 | k141_50_66 | -
Glutamate dehydrogenase (NAD) | L-Glutamate + H2O + NAD+ ⇌ 2-Oxoglutarate + 2 H+ + NADH + Ammonia | cytosol | 1.4.1.2, 1.4.1.3, 1.4.1.4 | k141_25_114 | -
L-glutamate ferredoxin oxidoreductase | 2-Oxoglutarate + 2 Reduced ferredoxin + L-Glutamine + 2 H+ → 2 Oxidized ferredoxin + 2 L-Glutamate | cytosol | 1.4.7.1 | k141_26_9 | -